# Glycerolipid metabolism - Glutamicibacter sp. M10
KEGG pathway glm00561
Organism: Glutamicibacter sp. M10 (Prokaryotes > Bacteria > Actinomycetota > Glutamicibacter)
Derived from the reference map by orthology, which does not show that the pathway is active here.
Only part of this genome's gene assignments is listed here.
Class: Metabolism > Lipid metabolism

[Reactions]
1-Acyl-sn-glycerol 3-phosphate => Phosphatidate. Phosphatidate + CoA <=> 1-Acyl-sn-glycerol 3-phosphate + Acyl-CoA (R02241, EC 2.3.1.51). Catalysed by 1-acyl-sn-glycerol-3-phosphate acyltransferase: N6V40_10140.
Glycerol => sn-Glycerol 3-phosphate. ATP + Glycerol <=> ADP + sn-Glycerol 3-phosphate (R00847, EC 2.7.1.30). Catalysed by glycerol kinase: glpK (N6V40_11580).
D-Glycerate => 2-Phospho-D-glycerate. D-Glycerate + ATP <=> 2-Phospho-D-glycerate + ADP (R08572, EC 2.7.1.165). Catalysed by glycerate 2-kinase: N6V40_03660, N6V40_15285.
